Results_151006_Aerobic_0.25_iMM904_NADcorrected_1127_FTHFLm_g_m_n_c (tlawrence3/Tasmanian-Devil): Glycine, serine and threonine metabolism
Organism: Saccharomyces cerevisiae S288C
3 reactions and 5 genes.
The model file names no subsystems; reactions are grouped by the subsystem or pathway that their identifiers have in BiGG, VMH, KEGG or MetaCyc, so a group may be only a fragment of its pathway.

reaction | equation | compartment | EC | gene rule | PMID
R_GHMT2rm: Glycine hydroxymethyltransferase  reversible  mitochondrial | L_Serine + 5 6 7 8 Tetrahydrofolate <-> Glycine + 5 10 Methylenetetrahydrofolate | mitochondrion | 2.1.2.1 | SHM1 [YBR263W] | -
R_GCC2am: Glycine cleavage complex  lipoamide   mitochondrial | Glycine + Lipoamide <-> S_aminomethyldihydrolipoamide + CO2 | mitochondrion | 1.4.4.2 | GCV1 [YDR019C] and GCV2 [YMR189W] and GCV3 [YAL044C] and LPD1 [YFL018C] | -
R_GCC2bim: Glycine cleavage system  lipoamide  irreversible  mitochondrial | S_aminomethyldihydrolipoamide + 5 6 7 8 Tetrahydrofolate -> Dihydrolipoamide + 5 10 Methylenetetrahydrofolate | mitochondrion | 2.1.2.10 | GCV1 [YDR019C] and GCV2 [YMR189W] and GCV3 [YAL044C] and LPD1 [YFL018C] | -